Carbohydrates and related molecules in an organism or community that the file does not name
Subsystem of SRR9206322.asm1 (Gibbons-Lab/2021_microbiome_course_data), a genome-scale metabolic model of an organism or community that the file does not name. It holds 10 reactions and 8 genes.
The model file names no subsystems; reactions are grouped by the subsystem or pathway that their identifiers have in BiGG, VMH, KEGG or MetaCyc, so a group may be only a fragment of its pathway.

1. Aldehyde dehydrogenase  aminoacetaldehyde  NAD (ALDD31_1)
   Aminoacetaldehyde C2H5NO + H2O + Nicotinamide adenine dinucleotide → Glycine + 2 H+ + Nicotinamide adenine dinucleotide - reduced  (cytosol)
   MetaNetX MNXR95752

2. Arabinose reductase (ARABRr), EC 1.1.1.2, 1.1.1.21
   L-Arabinose + H+ + Nicotinamide adenine dinucleotide phosphate - reduced ⇌ L Arabinitol + Nicotinamide adenine dinucleotide phosphate  (cytosol)
   Genes: k141_9_84
   MetaNetX MNXR95911

3. Galactarate dehydratase (GALCTD_1), EC 4.2.1.42
   D Galactarate → 5 Dehydro 4 deoxy D glucarate + H2O  (cytosol)
   Genes: k141_15_6
   Rhea 16005, 16006; KEGG R05608; MetaNetX MNXR99955

4. 5 dehydro 4 deoxyglucarate aldolase (GLCRAL_1), EC 4.1.2.20
   5 Dehydro 4 deoxy D glucarate → 2 Hydroxy 3 oxopropanoate + Pyruvate  (cytosol)
   Rhea 27726, 27727; KEGG R02754; MetaNetX MNXR100219

5. 2 hydroxy 3 oxopropionate reductase  NAD (HOXPRx), EC 1.1.1.60
   (R)-Glycerate + Nicotinamide adenine dinucleotide ⇌ 2 Hydroxy 3 oxopropanoate + H+ + Nicotinamide adenine dinucleotide - reduced  (cytosol)
   Rhea 18845, 18846; KEGG R01745; MetaNetX MNXR100682

6. Inositol catabolic reactions  lumped (INSCR)
   2-Inosose + ATP → ADP + Dihydroxyacetone phosphate + 2 H+ + Malonate semialdehyde  (cytosol)
   Genes: k141_44_103 and k141_91_151
   MetaNetX MNXR100843

7. Alpha N arabinofuranosidase (LAAF)
   Alpha L Arabinan + 3 H2O → 3 L-Arabinose  (extracellular space)
   Genes: k141_62_74
   MetaNetX MNXR100955

8. Maltodextrin glucosidase  dextrin (MLTG6)
   Dextrin + 2 H2O → 2 D-Glucose  (cytosol)
   Genes: k141_69_33
   MetaNetX MNXR101624

9. B phosphoglucomutase (PGMT_B), EC 5.4.2.6
   Beta D glucose 6 phosphate ⇌ Beta D Glucose 1 phosphate  (cytosol)
   Genes: k141_84_30
   Rhea 20113, 20114; KEGG R02728; MetaNetX MNXR102549

10. Succinate dehydrogenase (SUCD5_BS)
   Flavin adenine dinucleotide reduced [cytosol] + 2 H+ [extracellular space] + Menaquinone 7 [cytosol] → Flavin adenine dinucleotide oxidized [cytosol] + 2 H+ [cytosol] + Menaquinol 7 [cytosol]
   Genes: k141_78_26
   MetaNetX MNXR104631

Genes: k141_9_84, k141_15_6, k141_44_103, k141_91_151, k141_62_74, k141_69_33, k141_84_30, k141_78_26